One subsystem of AGORA2 Staphylococcus aureus M0529, a genome-scale metabolic model of Staphylococcus aureus M0529, version 2.01: 3 reactions and 3 genes.

1. L-arabinitol:NADP oxidoreductase, EC 1.1.1.21
   L-arabinitol + NADP+ <-> L-arabinose + H+ + NADPH  (cytosol)
   Genes: U5E_RS16620 or U5E_RS11030

2. L-ribulose-5-phosphate 3-epimerase, EC 5.1.3.22, 5.-.-.-
   L-Ribulose 5-phosphate <-> L-Xylulose 5-phosphate  (cytosol)
   Genes: 1158462.3.1886_38.peg

3. UDPglucoseNAD+ oxidoreductase, EC 1.1.1.22
   H2O + 2 NAD+ + UDPglucose <-> 3 H+ + 2 NADH + UDP-D-glucuronate  (cytosol)

Genes: U5E_RS16620, U5E_RS11030, 1158462.3.1886_38.peg

Subsystem: Pentose and glucuronate interconversions